Glycine and Serine Metabolism in Streptomyces coelicolor A3(2)
Subsystem of iMK1208 (Sco-GEM), a genome-scale metabolic model of Streptomyces coelicolor A3(2). It holds 7 reactions and 10 genes.
The model file names no subsystems; reactions are grouped by the subsystem or pathway that their identifiers have in BiGG, VMH, KEGG or MetaCyc, so a group may be only a fragment of its pathway.

1. glycine C-acetyltransferase (GLYAT), EC 2.3.1.29, 2.3.1.37
   Acetyl-CoA + Glycine <=> L-2-Amino-3-oxobutanoate + CoA  (cytoplasm)
   Genes: SCO6800

2. glycerate kinase (GLYCK2), EC 2.7.1.165, 2.7.1.31
   ATP + (R)-Glycerate => D-Glycerate 2-phosphate + ADP + H+  (cytoplasm)
   Genes: SCO2145 or SCO6466

3. phosphoglycerate dehydrogenase (PGCD), EC 1.1.1.95
   3-Phospho-D-glycerate + NAD+ => 3-Phosphohydroxypyruvate + H+ + NADH  (cytoplasm)
   Genes: SCO5515

4. phosphoserine transaminase (PSERT), EC 2.6.1.52
   3-Phosphohydroxypyruvate + L-Glutamate => 2-Oxoglutarate + O-Phospho-L-serine  (cytoplasm)
   Genes: SCO4366

5. phosphoserine phosphatase (L-serine) (PSP_L), EC 3.1.3.3
   H2O + O-Phospho-L-serine => Phosphate + L-Serine  (cytoplasm)
   Genes: SCO1808

6. L-serine deaminase (SERD_L), EC 4.3.1.15, 4.3.1.17, 4.3.1.19
   L-Serine => Ammonium + Pyruvate  (cytoplasm)
   Genes: SCO0821 or SCO4962 or SCO5469

7. L-threonine dehydrogenase (THRD), EC 1.1.1.103
   NAD+ + L-Threonine => L-2-Amino-3-oxobutanoate + H+ + NADH  (cytoplasm)
   Genes: SCO6799